# Cardiolipin Biosynthesis CL(a-13:0/a-25:0/i-21:0/i-20:0) (SMP0045218, PW046122)

Organism: Homo sapiens
Category: Disease

## Description
Cardiolipin (CL) is an important component of the inner mitochondrial membrane where it constitutes about 20% of the total lipid composition. It is essential for the optimal function of numerous enzymes that are involved in mitochondrial energy metabolism. (Wikipedia) Cardiolipin biosynthesis occurs mainly in the mitochondria, but there also exists an alternative synthesis route for CDP-diacylglycerol that takes place in the endoplasmic reticulum. This second route may supplement this pathway. All membrane-localized enzymes are coloured dark green in the image. First, dihydroxyacetone phosphate (or glycerone phosphate) from glycolysis is used by the cytosolic enzyme glycerol-3-phosphate dehydrogenase [NAD(+)] to synthesize sn-glycerol 3-phosphate. Second, the mitochondrial outer membrane enzyme glycerol-3-phosphate acyltransferase esterifies an acyl-group to the sn-1 position of sn-glycerol 3-phosphate to form 1-acyl-sn-glycerol 3-phosphate (lysophosphatidic acid or LPA). Third, the enzyme 1-acyl-sn-glycerol-3-phosphate acyltransferase converts LPA into phosphatidic acid (PA or 1,2-diacyl-sn-glycerol 3-phosphate) by esterifying an acyl-group to the sn-2 position of the glycerol backbone. PA is then transferred to the inner mitochondrial membrane to continue cardiolipin synthesis. Fourth, magnesium-dependent phosphatidate cytidylyltransferase catalyzes the conversion of PA into CDP-diacylglycerol. Fifth, CDP-diacylglycerol--glycerol-3-phosphate 3-phosphatidyltransferase synthesizes phosphatidylglycerophosphate (PGP). Sixth, phosphatidylglycerophosphatase and protein-tyrosine phosphatase dephosphorylates PGP to form phosphatidylglycerol (PG). Last, cardiolipin synthase catalyzes the synthesis of cardiolipin by transferring a phosphatidyl group from a second CDP-diacylglycerol to PG. It requires a divalent metal cation cofactor. Newly synthesized cardiolipins undergo remodeling, a process carried out by the enzyme tafazzin. A mutated tafazzin gene disrupts this post-synthetic remodeling and causes Barth syndrome (BTHS), an X-linked human disease (PMID: 16973164). BTHS patients seem to lack acyl specificity and consequently, many potential cardiolipin species can exist (PMID: 16226238).

## Reactions and transport
1. NADH + Dihydroxyacetone phosphate + Hydrogen Ion => NAD + Glycerol 3-phosphate; enzyme: Glycerol-3-phosphate dehydrogenase [NAD(+)], cytoplasmic (GPD1)
2. Anteisotridecanoyl-CoA + Glycerol 3-phosphate => Coenzyme A + LPA(a-13:0/0:0); enzyme: Glycerol-3-phosphate acyltransferase 1, mitochondrial (GPAM)
3. Anteisopentacosanoyl-CoA + LPA(a-13:0/0:0) => Coenzyme A + PA(a-13:0/a-25:0); enzyme: 1-acyl-sn-glycerol-3-phosphate acyltransferase epsilon (AGPAT5)
4. Cytidine triphosphate + PA(a-13:0/a-25:0) => CDP-DG(a-13:0/a-25:0) + Pyrophosphate; enzyme: Phosphatidate cytidylyltransferase 2 (CDS2); EC 2.7.7.41
5. CDP-DG(a-13:0/a-25:0) + Glycerol 3-phosphate => PGP(a-13:0/a-25:0) + Cytidine monophosphate; enzyme: CDP-diacylglycerol--glycerol-3-phosphate 3-phosphatidyltransferase, mitochondrial (PGS1); EC 2.7.8.5
6. PGP(a-13:0/a-25:0) + Water => PG(a-13:0/a-25:0) + Phosphate; enzyme: Phosphatidylglycerophosphatase and protein-tyrosine phosphatase 1 (PTPMT1)
7. CDP-DG(i-21:0/i-20:0) + PG(a-13:0/a-25:0) => Cytidine monophosphate + CL(a-13:0/a-25:0/i-21:0/i-20:0); enzyme: Cardiolipin synthase (CRLS1)

## Linked pathways
Glycolysis via Dihydroxyacetone phosphate

## Proteins
Phosphatidate cytidylyltransferase 2 (CDS2, O95674); Cardiolipin synthase (CRLS1, Q9UJA2); CDP-diacylglycerol--glycerol-3-phosphate 3-phosphatidyltransferase, mitochondrial (PGS1, Q32NB8); Glycerol-3-phosphate acyltransferase 1, mitochondrial (GPAM, Q9HCL2); Glycerol-3-phosphate dehydrogenase [NAD(+)], cytoplasmic (GPD1, P21695); Phosphatidylglycerophosphatase and protein-tyrosine phosphatase 1 (PTPMT1, Q8WUK0); 1-acyl-sn-glycerol-3-phosphate acyltransferase epsilon (AGPAT5, Q9NUQ2)

## Metabolites
Anteisopentacosanoyl-CoA; Anteisotridecanoyl-CoA; CDP-DG(a-13:0/a-25:0); CDP-DG(i-21:0/i-20:0); CL(a-13:0/a-25:0/i-21:0/i-20:0); Coenzyme A; Cytidine monophosphate; Cytidine triphosphate; Dihydroxyacetone phosphate; Glycerol 3-phosphate; Hydrogen Ion; LPA(a-13:0/0:0); NAD; NADH; PA(a-13:0/a-25:0); PG(a-13:0/a-25:0); PGP(a-13:0/a-25:0); Phosphate; Pyrophosphate; Water

## References
PMID 16678169, PMID 21173190, PMID 22409430, PMID 18238778, PMID 16460752, PMID 24549054, PMID 7772607, PMID 14702039, PMID 17974005